Reactions with no subsystem in Saccharomyces cerevisiae S288C (part 40 of 84)
Subsystem of RBA model of The Consensus Genome-Scale Metabolic Model of Yeast (SchubertP/DeleteriousGenes), a genome-scale metabolic model of Saccharomyces cerevisiae S288C. It holds 5178 reactions and 1384 genes.

reaction | equation | compartment | EC | gene rule | PMID
PROD_YJL011C: production reaction for YJL011C (µmol) | 0.01 Ala-tRNA(Ala) [cytoplasm] + 0.322 GTP [cytoplasm] + 0.483 H2O [cytoplasm] + 0.001 Cys-tRNA(Cys) [cytoplasm] + 0.008 Asp-tRNA(Asp) [cytoplasm] + 0.02 Glu-tRNA(Glu) [cytoplasm] + 0.007 Phe-tRNA(Phe) [cytoplasm] + 0.006 Gly-tRNA(Gly) [cytoplasm] + 0.003 His-tRNA(His) [cytoplasm] + 0.009 Ile-tRNA(Ile) [cytoplasm] + 0.018 Lys-tRNA(Lys) [cytoplasm] + 0.017 Leu-tRNA(Leu) [cytoplasm] + 0.005 Met-tRNA(Met) [cytoplasm] + 0.011 Asn-tRNA(Asn) [cytoplasm] + 0.003 Pro-tRNA(Pro) [cytoplasm] + 0.006 Gln-tRNA(Gln) [cytoplasm] + 0.006 Arg-tRNA(Arg) [cytoplasm] + 0.014 Ser-tRNA(Ser) [cytoplasm] + 0.004 Thr-tRNA(Thr) [cytoplasm] + 0.007 Val-tRNA(Val) [cytoplasm] + 0.001 Trp-tRNA(Trp) [cytoplasm] + 0.005 Tyr-tRNA(Tyr) [cytoplasm] + 0.161 ATP [cytoplasm] → 0.01 tRNA(Ala) [cytoplasm] + 0.322 GDP [cytoplasm] + 0.483 phosphate [cytoplasm] + 0.644 H+ [cytoplasm] + 0.001 tRNA(Cys) [cytoplasm] + 0.008 tRNA(Asp) [cytoplasm] + 0.02 tRNA(Glu) [cytoplasm] + 0.007 tRNA(Phe) [cytoplasm] + 0.006 tRNA(Gly) [cytoplasm] + 0.003 tRNA(His) [cytoplasm] + 0.009 tRNA(Ile) [cytoplasm] + 0.018 tRNA(Lys) [cytoplasm] + 0.017 tRNA(Leu) [cytoplasm] + 0.005 tRNA(Met) [cytoplasm] + 0.011 tRNA(Asn) [cytoplasm] + 0.003 tRNA(Pro) [cytoplasm] + 0.006 tRNA(Gln) [cytoplasm] + 0.006 tRNA(Arg) [cytoplasm] + 0.014 tRNA(Ser) [cytoplasm] + 0.004 tRNA(Thr) [cytoplasm] + 0.007 tRNA(Val) [cytoplasm] + 0.001 tRNA(Trp) [cytoplasm] + 0.005 tRNA(Tyr) [cytoplasm] + 0.161 capacity pm_translation [cytoplasm] + 0.161 ADP [cytoplasm] + 0.00805 capacity pm_folding [cytoplasm] + macromolecule YJL011C (P47076) [nucleus] | several | - | - | -
PROD_YJL012C: production reaction for YJL012C (µmol) | 0.035 Ala-tRNA(Ala) [cytoplasm] + 1.442 GTP [cytoplasm] + 2.163 H2O [cytoplasm] + 0.004 Cys-tRNA(Cys) [cytoplasm] + 0.052 Asp-tRNA(Asp) [cytoplasm] + 0.052 Glu-tRNA(Glu) [cytoplasm] + 0.039 Phe-tRNA(Phe) [cytoplasm] + 0.035 Gly-tRNA(Gly) [cytoplasm] + 0.015 His-tRNA(His) [cytoplasm] + 0.046 Ile-tRNA(Ile) [cytoplasm] + 0.057 Lys-tRNA(Lys) [cytoplasm] + 0.063 Leu-tRNA(Leu) [cytoplasm] + 0.011 Met-tRNA(Met) [cytoplasm] + 0.033 Asn-tRNA(Asn) [cytoplasm] + 0.032 Pro-tRNA(Pro) [cytoplasm] + 0.024 Gln-tRNA(Gln) [cytoplasm] + 0.042 Arg-tRNA(Arg) [cytoplasm] + 0.043 Ser-tRNA(Ser) [cytoplasm] + 0.044 Thr-tRNA(Thr) [cytoplasm] + 0.056 Val-tRNA(Val) [cytoplasm] + 0.009 Trp-tRNA(Trp) [cytoplasm] + 0.029 Tyr-tRNA(Tyr) [cytoplasm] + 0.001 Mn(2+) [cytoplasm] + 0.721 ATP [cytoplasm] → 0.035 tRNA(Ala) [cytoplasm] + 1.442 GDP [cytoplasm] + 2.163 phosphate [cytoplasm] + 2.884 H+ [cytoplasm] + 0.004 tRNA(Cys) [cytoplasm] + 0.052 tRNA(Asp) [cytoplasm] + 0.052 tRNA(Glu) [cytoplasm] + 0.039 tRNA(Phe) [cytoplasm] + 0.035 tRNA(Gly) [cytoplasm] + 0.015 tRNA(His) [cytoplasm] + 0.046 tRNA(Ile) [cytoplasm] + 0.057 tRNA(Lys) [cytoplasm] + 0.063 tRNA(Leu) [cytoplasm] + 0.011 tRNA(Met) [cytoplasm] + 0.033 tRNA(Asn) [cytoplasm] + 0.032 tRNA(Pro) [cytoplasm] + 0.024 tRNA(Gln) [cytoplasm] + 0.042 tRNA(Arg) [cytoplasm] + 0.043 tRNA(Ser) [cytoplasm] + 0.044 tRNA(Thr) [cytoplasm] + 0.056 tRNA(Val) [cytoplasm] + 0.009 tRNA(Trp) [cytoplasm] + 0.029 tRNA(Tyr) [cytoplasm] + 0.721 capacity pm_translation [cytoplasm] + 0.721 ADP [cytoplasm] + 0.03605 capacity pm_folding [cytoplasm] + macromolecule YJL012C (P47075) [vacuole] | several | - | - | -
V_EC_r_4722: r_4722_enzyme concentration (µmol) | macromolecule YJL012C (P47075) [vacuole] + 45 fwd efficiency r_4722_enzyme [cytoplasm] → 0.721 compartment density for v [vacuole] + 0.721 compartment density for cell [cell] | several | - | VTC4 | -
PROD_YJL014W: production reaction for YJL014W (µmol) | 0.043 Ala-tRNA(Ala) + 1.068 GTP + 1.602 H2O + 0.011 Cys-tRNA(Cys) + 0.033 Asp-tRNA(Asp) + 0.041 Glu-tRNA(Glu) + 0.006 Phe-tRNA(Phe) + 0.036 Gly-tRNA(Gly) + 0.008 His-tRNA(His) + 0.043 Ile-tRNA(Ile) + 0.041 Lys-tRNA(Lys) + 0.051 Leu-tRNA(Leu) + 0.017 Met-tRNA(Met) + 0.02 Asn-tRNA(Asn) + 0.02 Pro-tRNA(Pro) + 0.027 Gln-tRNA(Gln) + 0.026 Arg-tRNA(Arg) + 0.025 Ser-tRNA(Ser) + 0.025 Thr-tRNA(Thr) + 0.049 Val-tRNA(Val) + 0.004 Trp-tRNA(Trp) + 0.008 Tyr-tRNA(Tyr) + 0.534 ATP → 0.043 tRNA(Ala) + 1.068 GDP + 1.602 phosphate + 2.136 H+ + 0.011 tRNA(Cys) + 0.033 tRNA(Asp) + 0.041 tRNA(Glu) + 0.006 tRNA(Phe) + 0.036 tRNA(Gly) + 0.008 tRNA(His) + 0.043 tRNA(Ile) + 0.041 tRNA(Lys) + 0.051 tRNA(Leu) + 0.017 tRNA(Met) + 0.02 tRNA(Asn) + 0.02 tRNA(Pro) + 0.027 tRNA(Gln) + 0.026 tRNA(Arg) + 0.025 tRNA(Ser) + 0.025 tRNA(Thr) + 0.049 tRNA(Val) + 0.004 tRNA(Trp) + 0.008 tRNA(Tyr) + 0.534 capacity pm_translation + 0.534 ADP + 0.0267 capacity pm_folding + macromolecule YJL014W (P39077) | cytoplasm | - | - | -
PROD_YJL026W: production reaction for YJL026W (µmol) | 0.035 Ala-tRNA(Ala) + 0.798 GTP + 1.197 H2O + 0.002 Cys-tRNA(Cys) + 0.023 Asp-tRNA(Asp) + 0.045 Glu-tRNA(Glu) + 0.03 Phe-tRNA(Phe) + 0.014 Gly-tRNA(Gly) + 0.01 His-tRNA(His) + 0.024 Ile-tRNA(Ile) + 0.035 Lys-tRNA(Lys) + 0.036 Leu-tRNA(Leu) + 0.011 Met-tRNA(Met) + 0.023 Asn-tRNA(Asn) + 0.012 Pro-tRNA(Pro) + 0.009 Gln-tRNA(Gln) + 0.015 Arg-tRNA(Arg) + 0.025 Ser-tRNA(Ser) + 0.014 Thr-tRNA(Thr) + 0.019 Val-tRNA(Val) + 0.006 Trp-tRNA(Trp) + 0.011 Tyr-tRNA(Tyr) + 0.002 iron(2+) + 0.399 ATP → 0.035 tRNA(Ala) + 0.798 GDP + 1.197 phosphate + 1.596 H+ + 0.002 tRNA(Cys) + 0.023 tRNA(Asp) + 0.045 tRNA(Glu) + 0.03 tRNA(Phe) + 0.014 tRNA(Gly) + 0.01 tRNA(His) + 0.024 tRNA(Ile) + 0.035 tRNA(Lys) + 0.036 tRNA(Leu) + 0.011 tRNA(Met) + 0.023 tRNA(Asn) + 0.012 tRNA(Pro) + 0.009 tRNA(Gln) + 0.015 tRNA(Arg) + 0.025 tRNA(Ser) + 0.014 tRNA(Thr) + 0.019 tRNA(Val) + 0.006 tRNA(Trp) + 0.011 tRNA(Tyr) + 0.399 capacity pm_translation + 0.399 ADP + 0.01995 capacity pm_folding + macromolecule YJL026W (P09938) | cytoplasm | - | - | -
PROD_YJL034W: production reaction for YJL034W (µmol) | 0.057 Ala-tRNA(Ala) + 1.364 GTP + 2.046 H2O + 0.001 Cys-tRNA(Cys) + 0.059 Asp-tRNA(Asp) + 0.055 Glu-tRNA(Glu) + 0.025 Phe-tRNA(Phe) + 0.053 Gly-tRNA(Gly) + 0.008 His-tRNA(His) + 0.043 Ile-tRNA(Ile) + 0.06 Lys-tRNA(Lys) + 0.062 Leu-tRNA(Leu) + 0.009 Met-tRNA(Met) + 0.034 Asn-tRNA(Asn) + 0.02 Pro-tRNA(Pro) + 0.021 Gln-tRNA(Gln) + 0.02 Arg-tRNA(Arg) + 0.039 Ser-tRNA(Ser) + 0.04 Thr-tRNA(Thr) + 0.057 Val-tRNA(Val) + 0.001 Trp-tRNA(Trp) + 0.018 Tyr-tRNA(Tyr) + 0.682 ATP → 0.057 tRNA(Ala) + 1.364 GDP + 2.046 phosphate + 2.728 H+ + 0.001 tRNA(Cys) + 0.059 tRNA(Asp) + 0.055 tRNA(Glu) + 0.025 tRNA(Phe) + 0.053 tRNA(Gly) + 0.008 tRNA(His) + 0.043 tRNA(Ile) + 0.06 tRNA(Lys) + 0.062 tRNA(Leu) + 0.009 tRNA(Met) + 0.034 tRNA(Asn) + 0.02 tRNA(Pro) + 0.021 tRNA(Gln) + 0.02 tRNA(Arg) + 0.039 tRNA(Ser) + 0.04 tRNA(Thr) + 0.057 tRNA(Val) + 0.001 tRNA(Trp) + 0.018 tRNA(Tyr) + 0.682 capacity pm_translation + 0.682 ADP + 0.0341 capacity pm_folding + macromolecule YJL034W (P16474) | cytoplasm | - | - | -
PROD_YJL045W: production reaction for YJL045W (µmol) | 0.058 Ala-tRNA(Ala) [cytoplasm] + 1.268 GTP [cytoplasm] + 2.536 H2O [cytoplasm] + 0.01 Cys-tRNA(Cys) [cytoplasm] + 0.035 Asp-tRNA(Asp) [cytoplasm] + 0.038 Glu-tRNA(Glu) [cytoplasm] + 0.02 Phe-tRNA(Phe) [cytoplasm] + 0.059 Gly-tRNA(Gly) [cytoplasm] + 0.025 His-tRNA(His) [cytoplasm] + 0.031 Ile-tRNA(Ile) [cytoplasm] + 0.034 Lys-tRNA(Lys) [cytoplasm] + 0.048 Leu-tRNA(Leu) [cytoplasm] + 0.015 Met-tRNA(Met) [cytoplasm] + 0.023 Asn-tRNA(Asn) [cytoplasm] + 0.024 Pro-tRNA(Pro) [cytoplasm] + 0.02 Gln-tRNA(Gln) [cytoplasm] + 0.037 Arg-tRNA(Arg) [cytoplasm] + 0.04 Ser-tRNA(Ser) [cytoplasm] + 0.046 Thr-tRNA(Thr) [cytoplasm] + 0.045 Val-tRNA(Val) [cytoplasm] + 0.006 Trp-tRNA(Trp) [cytoplasm] + 0.02 Tyr-tRNA(Tyr) [cytoplasm] + 0.001 FAD [cytoplasm] + 1.268 ATP [cytoplasm] + 0.634 ATP [mitochondrion] + 0.634 H2O [mitochondrion] → 0.058 tRNA(Ala) [cytoplasm] + 1.268 GDP [cytoplasm] + 2.536 phosphate [cytoplasm] + 3.17 H+ [cytoplasm] + 0.01 tRNA(Cys) [cytoplasm] + 0.035 tRNA(Asp) [cytoplasm] + 0.038 tRNA(Glu) [cytoplasm] + 0.02 tRNA(Phe) [cytoplasm] + 0.059 tRNA(Gly) [cytoplasm] + 0.025 tRNA(His) [cytoplasm] + 0.031 tRNA(Ile) [cytoplasm] + 0.034 tRNA(Lys) [cytoplasm] + 0.048 tRNA(Leu) [cytoplasm] + 0.015 tRNA(Met) [cytoplasm] + 0.023 tRNA(Asn) [cytoplasm] + 0.024 tRNA(Pro) [cytoplasm] + 0.02 tRNA(Gln) [cytoplasm] + 0.037 tRNA(Arg) [cytoplasm] + 0.04 tRNA(Ser) [cytoplasm] + 0.046 tRNA(Thr) [cytoplasm] + 0.045 tRNA(Val) [cytoplasm] + 0.006 tRNA(Trp) [cytoplasm] + 0.02 tRNA(Tyr) [cytoplasm] + 0.634 capacity pm_translation [cytoplasm] + 1.268 ADP [cytoplasm] + 0.0317 capacity pm_folding [cytoplasm] + 0.0317 capacity pm_tom_translocation [cytoplasm] + 0.634 ADP [mitochondrion] + 0.634 phosphate [mitochondrion] + 0.634 H+ [mitochondrion] + 0.0317 capacity pm_tim23_translocation [cytoplasm] + macromolecule YJL045W (P47052) [mitochondrion] | several | - | - | -
V_EC_SUCD2_u6m_iso3: SUCD2_u6m_iso3_enzyme concentration (µmol) | macromolecule YJL045W (P47052) [mitochondrion] + macromolecule YKL141W (P33421) [mitochondrion] + macromolecule YLL041C (P21801) [mitochondrion] + macromolecule YLR164W (Q06236) [mitochondrion] + 1.55353 fwd efficiency SUCD2_u6m_iso3_enzyme [cytoplasm] + 1.55353 rev efficiency SUCD2_u6m_iso3_enzyme [cytoplasm] → 1.266 compartment density for m [mitochondrion] + 1.266 compartment density for cell [cell] | several | - | SDH9 and SDH3 and SDH2 and SHH4 | -
PROD_YJL046W: production reaction for YJL046W (µmol) | 0.019 Ala-tRNA(Ala) [cytoplasm] + 0.818 GTP [cytoplasm] + 1.636 H2O [cytoplasm] + 0.005 Cys-tRNA(Cys) [cytoplasm] + 0.027 Asp-tRNA(Asp) [cytoplasm] + 0.024 Glu-tRNA(Glu) [cytoplasm] + 0.022 Phe-tRNA(Phe) [cytoplasm] + 0.024 Gly-tRNA(Gly) [cytoplasm] + 0.007 His-tRNA(His) [cytoplasm] + 0.029 Ile-tRNA(Ile) [cytoplasm] + 0.036 Lys-tRNA(Lys) [cytoplasm] + 0.037 Leu-tRNA(Leu) [cytoplasm] + 0.012 Met-tRNA(Met) [cytoplasm] + 0.033 Asn-tRNA(Asn) [cytoplasm] + 0.011 Pro-tRNA(Pro) [cytoplasm] + 0.013 Gln-tRNA(Gln) [cytoplasm] + 0.015 Arg-tRNA(Arg) [cytoplasm] + 0.034 Ser-tRNA(Ser) [cytoplasm] + 0.018 Thr-tRNA(Thr) [cytoplasm] + 0.017 Val-tRNA(Val) [cytoplasm] + 0.006 Trp-tRNA(Trp) [cytoplasm] + 0.02 Tyr-tRNA(Tyr) [cytoplasm] + 0.818 ATP [cytoplasm] + 0.409 ATP [mitochondrion] + 0.409 H2O [mitochondrion] → 0.019 tRNA(Ala) [cytoplasm] + 0.818 GDP [cytoplasm] + 1.636 phosphate [cytoplasm] + 2.045 H+ [cytoplasm] + 0.005 tRNA(Cys) [cytoplasm] + 0.027 tRNA(Asp) [cytoplasm] + 0.024 tRNA(Glu) [cytoplasm] + 0.022 tRNA(Phe) [cytoplasm] + 0.024 tRNA(Gly) [cytoplasm] + 0.007 tRNA(His) [cytoplasm] + 0.029 tRNA(Ile) [cytoplasm] + 0.036 tRNA(Lys) [cytoplasm] + 0.037 tRNA(Leu) [cytoplasm] + 0.012 tRNA(Met) [cytoplasm] + 0.033 tRNA(Asn) [cytoplasm] + 0.011 tRNA(Pro) [cytoplasm] + 0.013 tRNA(Gln) [cytoplasm] + 0.015 tRNA(Arg) [cytoplasm] + 0.034 tRNA(Ser) [cytoplasm] + 0.018 tRNA(Thr) [cytoplasm] + 0.017 tRNA(Val) [cytoplasm] + 0.006 tRNA(Trp) [cytoplasm] + 0.02 tRNA(Tyr) [cytoplasm] + 0.409 capacity pm_translation [cytoplasm] + 0.818 ADP [cytoplasm] + 0.02045 capacity pm_folding [cytoplasm] + 0.02045 capacity pm_tom_translocation [cytoplasm] + 0.409 ADP [mitochondrion] + 0.409 phosphate [mitochondrion] + 0.409 H+ [mitochondrion] + 0.02045 capacity pm_tim23_translocation [cytoplasm] + macromolecule YJL046W (P47051) [mitochondrion] | several | - | - | -
V_EC_AKGDOCTm: AKGDOCTm_enzyme concentration (µmol) | macromolecule YJL046W (P47051) [mitochondrion] + 30.168 fwd efficiency AKGDOCTm_enzyme [cytoplasm] → 0.409 compartment density for m [mitochondrion] + 0.409 compartment density for cell [cell] | several | - | AIM22 | -
V_EC_PDHOCTm: PDHOCTm_enzyme concentration (µmol) | macromolecule YJL046W (P47051) [mitochondrion] + 2.8799 fwd efficiency PDHOCTm_enzyme [cytoplasm] → 0.409 compartment density for m [mitochondrion] + 0.409 compartment density for cell [cell] | several | - | AIM22 | -
PROD_YJL052W: production reaction for YJL052W (µmol) | 0.035 Ala-tRNA(Ala) + 0.664 GTP + 0.996 H2O + 0.002 Cys-tRNA(Cys) + 0.025 Asp-tRNA(Asp) + 0.012 Glu-tRNA(Glu) + 0.009 Phe-tRNA(Phe) + 0.026 Gly-tRNA(Gly) + 0.008 His-tRNA(His) + 0.023 Ile-tRNA(Ile) + 0.028 Lys-tRNA(Lys) + 0.02 Leu-tRNA(Leu) + 0.007 Met-tRNA(Met) + 0.01 Asn-tRNA(Asn) + 0.013 Pro-tRNA(Pro) + 0.007 Gln-tRNA(Gln) + 0.011 Arg-tRNA(Arg) + 0.023 Ser-tRNA(Ser) + 0.023 Thr-tRNA(Thr) + 0.035 Val-tRNA(Val) + 0.003 Trp-tRNA(Trp) + 0.012 Tyr-tRNA(Tyr) + 0.332 ATP → 0.035 tRNA(Ala) + 0.664 GDP + 0.996 phosphate + 1.328 H+ + 0.002 tRNA(Cys) + 0.025 tRNA(Asp) + 0.012 tRNA(Glu) + 0.009 tRNA(Phe) + 0.026 tRNA(Gly) + 0.008 tRNA(His) + 0.023 tRNA(Ile) + 0.028 tRNA(Lys) + 0.02 tRNA(Leu) + 0.007 tRNA(Met) + 0.01 tRNA(Asn) + 0.013 tRNA(Pro) + 0.007 tRNA(Gln) + 0.011 tRNA(Arg) + 0.023 tRNA(Ser) + 0.023 tRNA(Thr) + 0.035 tRNA(Val) + 0.003 tRNA(Trp) + 0.012 tRNA(Tyr) + 0.332 capacity pm_translation + 0.332 ADP + 0.0166 capacity pm_folding + macromolecule YJL052W (P00360) | cytoplasm | - | - | -
V_EC_GAPD_iso2: GAPD_iso2_enzyme concentration (µmol) | macromolecule YJL052W (P00360) [cytoplasm] + 1105.84 fwd efficiency GAPD_iso2_enzyme [cytoplasm] + 122.871 rev efficiency GAPD_iso2_enzyme [cytoplasm] → 0.332 compartment density for c [cytoplasm] + 0.332 compartment density for cell [cell] | several | - | TDH1 | -
PROD_YJL054W: production reaction for YJL054W (µmol) | 0.024 Ala-tRNA(Ala) + 0.956 GTP + 1.434 H2O + 0.004 Cys-tRNA(Cys) + 0.029 Asp-tRNA(Asp) + 0.043 Glu-tRNA(Glu) + 0.015 Phe-tRNA(Phe) + 0.024 Gly-tRNA(Gly) + 0.005 His-tRNA(His) + 0.042 Ile-tRNA(Ile) + 0.042 Lys-tRNA(Lys) + 0.035 Leu-tRNA(Leu) + 0.006 Met-tRNA(Met) + 0.02 Asn-tRNA(Asn) + 0.038 Pro-tRNA(Pro) + 0.019 Gln-tRNA(Gln) + 0.023 Arg-tRNA(Arg) + 0.034 Ser-tRNA(Ser) + 0.023 Thr-tRNA(Thr) + 0.03 Val-tRNA(Val) + 0.007 Trp-tRNA(Trp) + 0.015 Tyr-tRNA(Tyr) + 0.478 ATP → 0.024 tRNA(Ala) + 0.956 GDP + 1.434 phosphate + 1.912 H+ + 0.004 tRNA(Cys) + 0.029 tRNA(Asp) + 0.043 tRNA(Glu) + 0.015 tRNA(Phe) + 0.024 tRNA(Gly) + 0.005 tRNA(His) + 0.042 tRNA(Ile) + 0.042 tRNA(Lys) + 0.035 tRNA(Leu) + 0.006 tRNA(Met) + 0.02 tRNA(Asn) + 0.038 tRNA(Pro) + 0.019 tRNA(Gln) + 0.023 tRNA(Arg) + 0.034 tRNA(Ser) + 0.023 tRNA(Thr) + 0.03 tRNA(Val) + 0.007 tRNA(Trp) + 0.015 tRNA(Tyr) + 0.478 capacity pm_translation + 0.478 ADP + 0.0239 capacity pm_folding + macromolecule YJL054W (P47045) | cytoplasm | - | - | -
PROD_YJL060W: production reaction for YJL060W (µmol) | 0.034 Ala-tRNA(Ala) + 0.888 GTP + 1.332 H2O + 0.006 Cys-tRNA(Cys) + 0.016 Asp-tRNA(Asp) + 0.035 Glu-tRNA(Glu) + 0.025 Phe-tRNA(Phe) + 0.023 Gly-tRNA(Gly) + 0.006 His-tRNA(His) + 0.035 Ile-tRNA(Ile) + 0.032 Lys-tRNA(Lys) + 0.04 Leu-tRNA(Leu) + 0.005 Met-tRNA(Met) + 0.029 Asn-tRNA(Asn) + 0.024 Pro-tRNA(Pro) + 0.013 Gln-tRNA(Gln) + 0.016 Arg-tRNA(Arg) + 0.026 Ser-tRNA(Ser) + 0.029 Thr-tRNA(Thr) + 0.026 Val-tRNA(Val) + 0.005 Trp-tRNA(Trp) + 0.019 Tyr-tRNA(Tyr) + 0.001 pyridoxal 5'-phosphate + 0.444 ATP → 0.034 tRNA(Ala) + 0.888 GDP + 1.332 phosphate + 1.776 H+ + 0.006 tRNA(Cys) + 0.016 tRNA(Asp) + 0.035 tRNA(Glu) + 0.025 tRNA(Phe) + 0.023 tRNA(Gly) + 0.006 tRNA(His) + 0.035 tRNA(Ile) + 0.032 tRNA(Lys) + 0.04 tRNA(Leu) + 0.005 tRNA(Met) + 0.029 tRNA(Asn) + 0.024 tRNA(Pro) + 0.013 tRNA(Gln) + 0.016 tRNA(Arg) + 0.026 tRNA(Ser) + 0.029 tRNA(Thr) + 0.026 tRNA(Val) + 0.005 tRNA(Trp) + 0.019 tRNA(Tyr) + 0.444 capacity pm_translation + 0.444 ADP + 0.0222 capacity pm_folding + macromolecule YJL060W (P47039) | cytoplasm | - | - | -
V_EC_r_4767: r_4767_enzyme concentration (µmol) | macromolecule YJL060W (P47039) [cytoplasm] + 62.388 fwd efficiency r_4767_enzyme [cytoplasm] → 0.444 compartment density for c [cytoplasm] + 0.444 compartment density for cell [cell] | several | - | BNA3 | -
V_EC_r_4761: r_4761_enzyme concentration (µmol) | macromolecule YJL060W (P47039) [cytoplasm] + 19.188 fwd efficiency r_4761_enzyme [cytoplasm] → 0.444 compartment density for c [cytoplasm] + 0.444 compartment density for cell [cell] | several | - | BNA3 | -
V_EC_r_2112: r_2112_enzyme concentration (µmol) | macromolecule YJL060W (P47039) [cytoplasm] + 64.062 fwd efficiency r_2112_enzyme [cytoplasm] + 64.062 rev efficiency r_2112_enzyme [cytoplasm] → 0.444 compartment density for c [cytoplasm] + 0.444 compartment density for cell [cell] | several | - | BNA3 | -
V_EC_AATA_iso3: AATA_iso3_enzyme concentration (µmol) | macromolecule YJL060W (P47039) [cytoplasm] + 43.5032 fwd efficiency AATA_iso3_enzyme [cytoplasm] + 43.5032 rev efficiency AATA_iso3_enzyme [cytoplasm] → 0.444 compartment density for c [cytoplasm] + 0.444 compartment density for cell [cell] | several | - | BNA3 | -
PROD_YJL062W: production reaction for YJL062W (µmol) | 0.048 Ala-tRNA(Ala) [cytoplasm] + 1.66 GTP [cytoplasm] + 2.49 H2O [cytoplasm] + 0.011 Cys-tRNA(Cys) [cytoplasm] + 0.043 Asp-tRNA(Asp) [cytoplasm] + 0.023 Glu-tRNA(Glu) [cytoplasm] + 0.067 Phe-tRNA(Phe) [cytoplasm] + 0.036 Gly-tRNA(Gly) [cytoplasm] + 0.022 His-tRNA(His) [cytoplasm] + 0.07 Ile-tRNA(Ile) [cytoplasm] + 0.031 Lys-tRNA(Lys) [cytoplasm] + 0.105 Leu-tRNA(Leu) [cytoplasm] + 0.022 Met-tRNA(Met) [cytoplasm] + 0.046 Asn-tRNA(Asn) [cytoplasm] + 0.033 Pro-tRNA(Pro) [cytoplasm] + 0.042 Gln-tRNA(Gln) [cytoplasm] + 0.018 Arg-tRNA(Arg) [cytoplasm] + 0.064 Ser-tRNA(Ser) [cytoplasm] + 0.047 Thr-tRNA(Thr) [cytoplasm] + 0.053 Val-tRNA(Val) [cytoplasm] + 0.024 Trp-tRNA(Trp) [cytoplasm] + 0.025 Tyr-tRNA(Tyr) [cytoplasm] + 0.83 ATP [cytoplasm] → 0.048 tRNA(Ala) [cytoplasm] + 1.66 GDP [cytoplasm] + 2.49 phosphate [cytoplasm] + 3.32 H+ [cytoplasm] + 0.011 tRNA(Cys) [cytoplasm] + 0.043 tRNA(Asp) [cytoplasm] + 0.023 tRNA(Glu) [cytoplasm] + 0.067 tRNA(Phe) [cytoplasm] + 0.036 tRNA(Gly) [cytoplasm] + 0.022 tRNA(His) [cytoplasm] + 0.07 tRNA(Ile) [cytoplasm] + 0.031 tRNA(Lys) [cytoplasm] + 0.105 tRNA(Leu) [cytoplasm] + 0.022 tRNA(Met) [cytoplasm] + 0.046 tRNA(Asn) [cytoplasm] + 0.033 tRNA(Pro) [cytoplasm] + 0.042 tRNA(Gln) [cytoplasm] + 0.018 tRNA(Arg) [cytoplasm] + 0.064 tRNA(Ser) [cytoplasm] + 0.047 tRNA(Thr) [cytoplasm] + 0.053 tRNA(Val) [cytoplasm] + 0.024 tRNA(Trp) [cytoplasm] + 0.025 tRNA(Tyr) [cytoplasm] + 0.83 capacity pm_translation [cytoplasm] + 0.83 ADP [cytoplasm] + 0.0415 capacity pm_folding [cytoplasm] + macromolecule YJL062W (P40367) [endoplasmic reticulum] | several | - | - | -
PROD_YJL063C: production reaction for YJL063C (µmol) | 0.02 Ala-tRNA(Ala) [cytoplasm] + 0.476 GTP [cytoplasm] + 0.952 H2O [cytoplasm] + 0.002 Cys-tRNA(Cys) [cytoplasm] + 0.008 Asp-tRNA(Asp) [cytoplasm] + 0.016 Glu-tRNA(Glu) [cytoplasm] + 0.004 Phe-tRNA(Phe) [cytoplasm] + 0.006 Gly-tRNA(Gly) [cytoplasm] + 0.007 His-tRNA(His) [cytoplasm] + 0.01 Ile-tRNA(Ile) [cytoplasm] + 0.021 Lys-tRNA(Lys) [cytoplasm] + 0.031 Leu-tRNA(Leu) [cytoplasm] + 0.007 Met-tRNA(Met) [cytoplasm] + 0.011 Asn-tRNA(Asn) [cytoplasm] + 0.012 Pro-tRNA(Pro) [cytoplasm] + 0.012 Gln-tRNA(Gln) [cytoplasm] + 0.016 Arg-tRNA(Arg) [cytoplasm] + 0.021 Ser-tRNA(Ser) [cytoplasm] + 0.011 Thr-tRNA(Thr) [cytoplasm] + 0.016 Val-tRNA(Val) [cytoplasm] + 0.002 Trp-tRNA(Trp) [cytoplasm] + 0.005 Tyr-tRNA(Tyr) [cytoplasm] + 0.476 ATP [cytoplasm] + 0.238 ATP [mitochondrion] + 0.238 H2O [mitochondrion] → 0.02 tRNA(Ala) [cytoplasm] + 0.476 GDP [cytoplasm] + 0.952 phosphate [cytoplasm] + 1.19 H+ [cytoplasm] + 0.002 tRNA(Cys) [cytoplasm] + 0.008 tRNA(Asp) [cytoplasm] + 0.016 tRNA(Glu) [cytoplasm] + 0.004 tRNA(Phe) [cytoplasm] + 0.006 tRNA(Gly) [cytoplasm] + 0.007 tRNA(His) [cytoplasm] + 0.01 tRNA(Ile) [cytoplasm] + 0.021 tRNA(Lys) [cytoplasm] + 0.031 tRNA(Leu) [cytoplasm] + 0.007 tRNA(Met) [cytoplasm] + 0.011 tRNA(Asn) [cytoplasm] + 0.012 tRNA(Pro) [cytoplasm] + 0.012 tRNA(Gln) [cytoplasm] + 0.016 tRNA(Arg) [cytoplasm] + 0.021 tRNA(Ser) [cytoplasm] + 0.011 tRNA(Thr) [cytoplasm] + 0.016 tRNA(Val) [cytoplasm] + 0.002 tRNA(Trp) [cytoplasm] + 0.005 tRNA(Tyr) [cytoplasm] + 0.238 capacity pm_translation [cytoplasm] + 0.476 ADP [cytoplasm] + 0.0119 capacity pm_folding [cytoplasm] + 0.0119 capacity pm_tom_translocation [cytoplasm] + 0.238 ADP [mitochondrion] + 0.238 phosphate [mitochondrion] + 0.238 H+ [mitochondrion] + 0.0119 capacity pm_tim23_translocation [cytoplasm] + macromolecule YJL063C (P22353) [mitochondrion] | several | - | - | -
PROD_YJL068C: production reaction for YJL068C (µmol) | 0.02 Ala-tRNA(Ala) + 0.598 GTP + 0.897 H2O + 0.005 Cys-tRNA(Cys) + 0.019 Asp-tRNA(Asp) + 0.016 Glu-tRNA(Glu) + 0.018 Phe-tRNA(Phe) + 0.024 Gly-tRNA(Gly) + 0.013 His-tRNA(His) + 0.014 Ile-tRNA(Ile) + 0.022 Lys-tRNA(Lys) + 0.022 Leu-tRNA(Leu) + 0.004 Met-tRNA(Met) + 0.015 Asn-tRNA(Asn) + 0.016 Pro-tRNA(Pro) + 0.011 Gln-tRNA(Gln) + 0.008 Arg-tRNA(Arg) + 0.019 Ser-tRNA(Ser) + 0.011 Thr-tRNA(Thr) + 0.018 Val-tRNA(Val) + 0.005 Trp-tRNA(Trp) + 0.019 Tyr-tRNA(Tyr) + 0.299 ATP → 0.02 tRNA(Ala) + 0.598 GDP + 0.897 phosphate + 1.196 H+ + 0.005 tRNA(Cys) + 0.019 tRNA(Asp) + 0.016 tRNA(Glu) + 0.018 tRNA(Phe) + 0.024 tRNA(Gly) + 0.013 tRNA(His) + 0.014 tRNA(Ile) + 0.022 tRNA(Lys) + 0.022 tRNA(Leu) + 0.004 tRNA(Met) + 0.015 tRNA(Asn) + 0.016 tRNA(Pro) + 0.011 tRNA(Gln) + 0.008 tRNA(Arg) + 0.019 tRNA(Ser) + 0.011 tRNA(Thr) + 0.018 tRNA(Val) + 0.005 tRNA(Trp) + 0.019 tRNA(Tyr) + 0.299 capacity pm_translation + 0.299 ADP + 0.01495 capacity pm_folding + macromolecule YJL068C (P40363) | cytoplasm | - | - | -
V_EC_SFGTHi: SFGTHi_enzyme concentration (µmol) | macromolecule YJL068C (P40363) [cytoplasm] + 31.806 fwd efficiency SFGTHi_enzyme [cytoplasm] → 0.299 compartment density for c [cytoplasm] + 0.299 compartment density for cell [cell] | several | - | YJL068C | -
PROD_YJL071W: production reaction for YJL071W (µmol) | 0.029 Ala-tRNA(Ala) [cytoplasm] + 1.148 GTP [cytoplasm] + 2.296 H2O [cytoplasm] + 0.005 Cys-tRNA(Cys) [cytoplasm] + 0.036 Asp-tRNA(Asp) [cytoplasm] + 0.031 Glu-tRNA(Glu) [cytoplasm] + 0.029 Phe-tRNA(Phe) [cytoplasm] + 0.022 Gly-tRNA(Gly) [cytoplasm] + 0.02 His-tRNA(His) [cytoplasm] + 0.041 Ile-tRNA(Ile) [cytoplasm] + 0.05 Lys-tRNA(Lys) [cytoplasm] + 0.062 Leu-tRNA(Leu) [cytoplasm] + 0.01 Met-tRNA(Met) [cytoplasm] + 0.036 Asn-tRNA(Asn) [cytoplasm] + 0.026 Pro-tRNA(Pro) [cytoplasm] + 0.016 Gln-tRNA(Gln) [cytoplasm] + 0.026 Arg-tRNA(Arg) [cytoplasm] + 0.055 Ser-tRNA(Ser) [cytoplasm] + 0.024 Thr-tRNA(Thr) [cytoplasm] + 0.031 Val-tRNA(Val) [cytoplasm] + 0.005 Trp-tRNA(Trp) [cytoplasm] + 0.02 Tyr-tRNA(Tyr) [cytoplasm] + 1.148 ATP [cytoplasm] + 0.574 ATP [mitochondrion] + 0.574 H2O [mitochondrion] → 0.029 tRNA(Ala) [cytoplasm] + 1.148 GDP [cytoplasm] + 2.296 phosphate [cytoplasm] + 2.87 H+ [cytoplasm] + 0.005 tRNA(Cys) [cytoplasm] + 0.036 tRNA(Asp) [cytoplasm] + 0.031 tRNA(Glu) [cytoplasm] + 0.029 tRNA(Phe) [cytoplasm] + 0.022 tRNA(Gly) [cytoplasm] + 0.02 tRNA(His) [cytoplasm] + 0.041 tRNA(Ile) [cytoplasm] + 0.05 tRNA(Lys) [cytoplasm] + 0.062 tRNA(Leu) [cytoplasm] + 0.01 tRNA(Met) [cytoplasm] + 0.036 tRNA(Asn) [cytoplasm] + 0.026 tRNA(Pro) [cytoplasm] + 0.016 tRNA(Gln) [cytoplasm] + 0.026 tRNA(Arg) [cytoplasm] + 0.055 tRNA(Ser) [cytoplasm] + 0.024 tRNA(Thr) [cytoplasm] + 0.031 tRNA(Val) [cytoplasm] + 0.005 tRNA(Trp) [cytoplasm] + 0.02 tRNA(Tyr) [cytoplasm] + 0.574 capacity pm_translation [cytoplasm] + 1.148 ADP [cytoplasm] + 0.0287 capacity pm_folding [cytoplasm] + 0.0287 capacity pm_tom_translocation [cytoplasm] + 0.574 ADP [mitochondrion] + 0.574 phosphate [mitochondrion] + 0.574 H+ [mitochondrion] + 0.0287 capacity pm_tim23_translocation [cytoplasm] + macromolecule YJL071W (P40360) [mitochondrion] | several | - | - | -
V_EC_ACGSm_iso1: ACGSm_iso1_enzyme concentration (µmol) | macromolecule YJL071W (P40360) [mitochondrion] + 24.516 fwd efficiency ACGSm_iso1_enzyme [cytoplasm] + 24.516 rev efficiency ACGSm_iso1_enzyme [cytoplasm] → 0.574 compartment density for m [mitochondrion] + 0.574 compartment density for cell [cell] | several | - | ARG2 | -
PROD_YJL088W: production reaction for YJL088W (µmol) | 0.025 Ala-tRNA(Ala) + 0.676 GTP + 1.014 H2O + 0.007 Cys-tRNA(Cys) + 0.022 Asp-tRNA(Asp) + 0.021 Glu-tRNA(Glu) + 0.024 Phe-tRNA(Phe) + 0.014 Gly-tRNA(Gly) + 0.009 His-tRNA(His) + 0.028 Ile-tRNA(Ile) + 0.026 Lys-tRNA(Lys) + 0.026 Leu-tRNA(Leu) + 0.009 Met-tRNA(Met) + 0.023 Asn-tRNA(Asn) + 0.008 Pro-tRNA(Pro) + 0.011 Gln-tRNA(Gln) + 0.011 Arg-tRNA(Arg) + 0.029 Ser-tRNA(Ser) + 0.019 Thr-tRNA(Thr) + 0.021 Val-tRNA(Val) + 0.001 Trp-tRNA(Trp) + 0.004 Tyr-tRNA(Tyr) + 0.338 ATP → 0.025 tRNA(Ala) + 0.676 GDP + 1.014 phosphate + 1.352 H+ + 0.007 tRNA(Cys) + 0.022 tRNA(Asp) + 0.021 tRNA(Glu) + 0.024 tRNA(Phe) + 0.014 tRNA(Gly) + 0.009 tRNA(His) + 0.028 tRNA(Ile) + 0.026 tRNA(Lys) + 0.026 tRNA(Leu) + 0.009 tRNA(Met) + 0.023 tRNA(Asn) + 0.008 tRNA(Pro) + 0.011 tRNA(Gln) + 0.011 tRNA(Arg) + 0.029 tRNA(Ser) + 0.019 tRNA(Thr) + 0.021 tRNA(Val) + 0.001 tRNA(Trp) + 0.004 tRNA(Tyr) + 0.338 capacity pm_translation + 0.338 ADP + 0.0169 capacity pm_folding + macromolecule YJL088W (P05150) | cytoplasm | - | - | -
V_EC_OCBT: OCBT_enzyme concentration (µmol) | 3 macromolecule YJL088W (P05150) [cytoplasm] + 23.3124 fwd efficiency OCBT_enzyme [cytoplasm] → 1.014 compartment density for c [cytoplasm] + 1.014 compartment density for cell [cell] | several | - | ARG3 | -
PROD_YJL091C: production reaction for YJL091C (µmol) | 0.024 Ala-tRNA(Ala) [cytoplasm] + 0.98 GTP [cytoplasm] + 1.47 H2O [cytoplasm] + 0.009 Cys-tRNA(Cys) [cytoplasm] + 0.012 Asp-tRNA(Asp) [cytoplasm] + 0.013 Glu-tRNA(Glu) [cytoplasm] + 0.037 Phe-tRNA(Phe) [cytoplasm] + 0.025 Gly-tRNA(Gly) [cytoplasm] + 0.003 His-tRNA(His) [cytoplasm] + 0.039 Ile-tRNA(Ile) [cytoplasm] + 0.027 Lys-tRNA(Lys) [cytoplasm] + 0.075 Leu-tRNA(Leu) [cytoplasm] + 0.008 Met-tRNA(Met) [cytoplasm] + 0.029 Asn-tRNA(Asn) [cytoplasm] + 0.019 Pro-tRNA(Pro) [cytoplasm] + 0.009 Gln-tRNA(Gln) [cytoplasm] + 0.016 Arg-tRNA(Arg) [cytoplasm] + 0.049 Ser-tRNA(Ser) [cytoplasm] + 0.032 Thr-tRNA(Thr) [cytoplasm] + 0.03 Val-tRNA(Val) [cytoplasm] + 0.01 Trp-tRNA(Trp) [cytoplasm] + 0.024 Tyr-tRNA(Tyr) [cytoplasm] + 0.49 ATP [cytoplasm] → 0.024 tRNA(Ala) [cytoplasm] + 0.98 GDP [cytoplasm] + 1.47 phosphate [cytoplasm] + 1.96 H+ [cytoplasm] + 0.009 tRNA(Cys) [cytoplasm] + 0.012 tRNA(Asp) [cytoplasm] + 0.013 tRNA(Glu) [cytoplasm] + 0.037 tRNA(Phe) [cytoplasm] + 0.025 tRNA(Gly) [cytoplasm] + 0.003 tRNA(His) [cytoplasm] + 0.039 tRNA(Ile) [cytoplasm] + 0.027 tRNA(Lys) [cytoplasm] + 0.075 tRNA(Leu) [cytoplasm] + 0.008 tRNA(Met) [cytoplasm] + 0.029 tRNA(Asn) [cytoplasm] + 0.019 tRNA(Pro) [cytoplasm] + 0.009 tRNA(Gln) [cytoplasm] + 0.016 tRNA(Arg) [cytoplasm] + 0.049 tRNA(Ser) [cytoplasm] + 0.032 tRNA(Thr) [cytoplasm] + 0.03 tRNA(Val) [cytoplasm] + 0.01 tRNA(Trp) [cytoplasm] + 0.024 tRNA(Tyr) [cytoplasm] + 0.49 capacity pm_translation [cytoplasm] + 0.49 ADP [cytoplasm] + 0.0245 capacity pm_folding [cytoplasm] + macromolecule YJL091C (P47026) [endoplasmic reticulum] | several | - | - | -
V_EC_r_0137: r_0137_enzyme concentration (µmol) | macromolecule YJL091C (P47026) [endoplasmic reticulum] + 9.594 fwd efficiency r_0137_enzyme [cytoplasm] + 9.594 rev efficiency r_0137_enzyme [cytoplasm] → 0.49 compartment density for er [endoplasmic reticulum] + 0.49 compartment density for cell [cell] | several | - | GWT1 | -
PROD_YJL096W: production reaction for YJL096W (µmol) | 0.008 Ala-tRNA(Ala) [cytoplasm] + 0.322 GTP [cytoplasm] + 0.644 H2O [cytoplasm] + 0.005 Asp-tRNA(Asp) [cytoplasm] + 0.005 Glu-tRNA(Glu) [cytoplasm] + 0.006 Phe-tRNA(Phe) [cytoplasm] + 0.006 Gly-tRNA(Gly) [cytoplasm] + 0.004 His-tRNA(His) [cytoplasm] + 0.011 Ile-tRNA(Ile) [cytoplasm] + 0.015 Lys-tRNA(Lys) [cytoplasm] + 0.017 Leu-tRNA(Leu) [cytoplasm] + 0.003 Met-tRNA(Met) [cytoplasm] + 0.008 Asn-tRNA(Asn) [cytoplasm] + 0.008 Pro-tRNA(Pro) [cytoplasm] + 0.003 Gln-tRNA(Gln) [cytoplasm] + 0.014 Arg-tRNA(Arg) [cytoplasm] + 0.012 Ser-tRNA(Ser) [cytoplasm] + 0.02 Thr-tRNA(Thr) [cytoplasm] + 0.01 Val-tRNA(Val) [cytoplasm] + 0.001 Trp-tRNA(Trp) [cytoplasm] + 0.005 Tyr-tRNA(Tyr) [cytoplasm] + 0.322 ATP [cytoplasm] + 0.161 ATP [mitochondrion] + 0.161 H2O [mitochondrion] → 0.008 tRNA(Ala) [cytoplasm] + 0.322 GDP [cytoplasm] + 0.644 phosphate [cytoplasm] + 0.805 H+ [cytoplasm] + 0.005 tRNA(Asp) [cytoplasm] + 0.005 tRNA(Glu) [cytoplasm] + 0.006 tRNA(Phe) [cytoplasm] + 0.006 tRNA(Gly) [cytoplasm] + 0.004 tRNA(His) [cytoplasm] + 0.011 tRNA(Ile) [cytoplasm] + 0.015 tRNA(Lys) [cytoplasm] + 0.017 tRNA(Leu) [cytoplasm] + 0.003 tRNA(Met) [cytoplasm] + 0.008 tRNA(Asn) [cytoplasm] + 0.008 tRNA(Pro) [cytoplasm] + 0.003 tRNA(Gln) [cytoplasm] + 0.014 tRNA(Arg) [cytoplasm] + 0.012 tRNA(Ser) [cytoplasm] + 0.02 tRNA(Thr) [cytoplasm] + 0.01 tRNA(Val) [cytoplasm] + 0.001 tRNA(Trp) [cytoplasm] + 0.005 tRNA(Tyr) [cytoplasm] + 0.161 capacity pm_translation [cytoplasm] + 0.322 ADP [cytoplasm] + 0.00805 capacity pm_folding [cytoplasm] + 0.00805 capacity pm_tom_translocation [cytoplasm] + 0.161 ADP [mitochondrion] + 0.161 phosphate [mitochondrion] + 0.161 H+ [mitochondrion] + 0.00805 capacity pm_tim23_translocation [cytoplasm] + macromolecule YJL096W (P40858) [mitochondrion] | several | - | - | -
PROD_YJL097W: production reaction for YJL097W (µmol) | 0.016 Ala-tRNA(Ala) [cytoplasm] + 0.434 GTP [cytoplasm] + 0.651 H2O [cytoplasm] + 0.002 Cys-tRNA(Cys) [cytoplasm] + 0.004 Glu-tRNA(Glu) [cytoplasm] + 0.012 Phe-tRNA(Phe) [cytoplasm] + 0.01 Gly-tRNA(Gly) [cytoplasm] + 0.001 His-tRNA(His) [cytoplasm] + 0.018 Ile-tRNA(Ile) [cytoplasm] + 0.012 Lys-tRNA(Lys) [cytoplasm] + 0.039 Leu-tRNA(Leu) [cytoplasm] + 0.006 Met-tRNA(Met) [cytoplasm] + 0.007 Asn-tRNA(Asn) [cytoplasm] + 0.01 Pro-tRNA(Pro) [cytoplasm] + 0.008 Gln-tRNA(Gln) [cytoplasm] + 0.008 Arg-tRNA(Arg) [cytoplasm] + 0.02 Ser-tRNA(Ser) [cytoplasm] + 0.007 Thr-tRNA(Thr) [cytoplasm] + 0.019 Val-tRNA(Val) [cytoplasm] + 0.003 Trp-tRNA(Trp) [cytoplasm] + 0.015 Tyr-tRNA(Tyr) [cytoplasm] + 0.217 ATP [cytoplasm] → 0.016 tRNA(Ala) [cytoplasm] + 0.434 GDP [cytoplasm] + 0.651 phosphate [cytoplasm] + 0.868 H+ [cytoplasm] + 0.002 tRNA(Cys) [cytoplasm] + 0.004 tRNA(Glu) [cytoplasm] + 0.012 tRNA(Phe) [cytoplasm] + 0.01 tRNA(Gly) [cytoplasm] + 0.001 tRNA(His) [cytoplasm] + 0.018 tRNA(Ile) [cytoplasm] + 0.012 tRNA(Lys) [cytoplasm] + 0.039 tRNA(Leu) [cytoplasm] + 0.006 tRNA(Met) [cytoplasm] + 0.007 tRNA(Asn) [cytoplasm] + 0.01 tRNA(Pro) [cytoplasm] + 0.008 tRNA(Gln) [cytoplasm] + 0.008 tRNA(Arg) [cytoplasm] + 0.02 tRNA(Ser) [cytoplasm] + 0.007 tRNA(Thr) [cytoplasm] + 0.019 tRNA(Val) [cytoplasm] + 0.003 tRNA(Trp) [cytoplasm] + 0.015 tRNA(Tyr) [cytoplasm] + 0.217 capacity pm_translation [cytoplasm] + 0.217 ADP [cytoplasm] + 0.01085 capacity pm_folding [cytoplasm] + macromolecule YJL097W (P40857) [endoplasmic reticulum] | several | - | - | -
V_EC_r_2171: r_2171_enzyme concentration (µmol) | macromolecule YJL097W (P40857) [endoplasmic reticulum] + 1.96933 fwd efficiency r_2171_enzyme [cytoplasm] + 1.7724 rev efficiency r_2171_enzyme [cytoplasm] → 0.217 compartment density for er [endoplasmic reticulum] + 0.217 compartment density for cell [cell] | several | - | PHS1 | -
V_EC_r_2169: r_2169_enzyme concentration (µmol) | macromolecule YJL097W (P40857) [endoplasmic reticulum] + 12.114 fwd efficiency r_2169_enzyme [cytoplasm] + 12.114 rev efficiency r_2169_enzyme [cytoplasm] → 0.217 compartment density for er [endoplasmic reticulum] + 0.217 compartment density for cell [cell] | several | - | PHS1 | -
V_EC_r_2170: r_2170_enzyme concentration (µmol) | macromolecule YJL097W (P40857) [endoplasmic reticulum] + 16.776 fwd efficiency r_2170_enzyme [cytoplasm] + 16.776 rev efficiency r_2170_enzyme [cytoplasm] → 0.217 compartment density for er [endoplasmic reticulum] + 0.217 compartment density for cell [cell] | several | - | PHS1 | -
V_EC_r_2168: r_2168_enzyme concentration (µmol) | macromolecule YJL097W (P40857) [endoplasmic reticulum] + 12.114 fwd efficiency r_2168_enzyme [cytoplasm] + 12.114 rev efficiency r_2168_enzyme [cytoplasm] → 0.217 compartment density for er [endoplasmic reticulum] + 0.217 compartment density for cell [cell] | several | - | PHS1 | -
V_EC_r_2172: r_2172_enzyme concentration (µmol) | macromolecule YJL097W (P40857) [endoplasmic reticulum] + 1.96933 fwd efficiency r_2172_enzyme [cytoplasm] + 1.7724 rev efficiency r_2172_enzyme [cytoplasm] → 0.217 compartment density for er [endoplasmic reticulum] + 0.217 compartment density for cell [cell] | several | - | PHS1 | -
V_EC_r_2174: r_2174_enzyme concentration (µmol) | macromolecule YJL097W (P40857) [endoplasmic reticulum] + 1.96933 fwd efficiency r_2174_enzyme [cytoplasm] + 1.7724 rev efficiency r_2174_enzyme [cytoplasm] → 0.217 compartment density for er [endoplasmic reticulum] + 0.217 compartment density for cell [cell] | several | - | PHS1 | -
V_EC_r_2173: r_2173_enzyme concentration (µmol) | macromolecule YJL097W (P40857) [endoplasmic reticulum] + 1.96933 fwd efficiency r_2173_enzyme [cytoplasm] → 0.217 compartment density for er [endoplasmic reticulum] + 0.217 compartment density for cell [cell] | several | - | PHS1 | -
PROD_YJL100W: production reaction for YJL100W (µmol) | 0.027 Ala-tRNA(Ala) [cytoplasm] + 1.214 GTP [cytoplasm] + 1.821 H2O [cytoplasm] + 0.009 Cys-tRNA(Cys) [cytoplasm] + 0.028 Asp-tRNA(Asp) [cytoplasm] + 0.047 Glu-tRNA(Glu) [cytoplasm] + 0.031 Phe-tRNA(Phe) [cytoplasm] + 0.025 Gly-tRNA(Gly) [cytoplasm] + 0.02 His-tRNA(His) [cytoplasm] + 0.026 Ile-tRNA(Ile) [cytoplasm] + 0.038 Lys-tRNA(Lys) [cytoplasm] + 0.051 Leu-tRNA(Leu) [cytoplasm] + 0.008 Met-tRNA(Met) [cytoplasm] + 0.034 Asn-tRNA(Asn) [cytoplasm] + 0.044 Pro-tRNA(Pro) [cytoplasm] + 0.031 Gln-tRNA(Gln) [cytoplasm] + 0.029 Arg-tRNA(Arg) [cytoplasm] + 0.057 Ser-tRNA(Ser) [cytoplasm] + 0.03 Thr-tRNA(Thr) [cytoplasm] + 0.032 Val-tRNA(Val) [cytoplasm] + 0.015 Trp-tRNA(Trp) [cytoplasm] + 0.025 Tyr-tRNA(Tyr) [cytoplasm] + 0.001 Mg(2+) [cytoplasm] + 0.607 ATP [cytoplasm] → 0.027 tRNA(Ala) [cytoplasm] + 1.214 GDP [cytoplasm] + 1.821 phosphate [cytoplasm] + 2.428 H+ [cytoplasm] + 0.009 tRNA(Cys) [cytoplasm] + 0.028 tRNA(Asp) [cytoplasm] + 0.047 tRNA(Glu) [cytoplasm] + 0.031 tRNA(Phe) [cytoplasm] + 0.025 tRNA(Gly) [cytoplasm] + 0.02 tRNA(His) [cytoplasm] + 0.026 tRNA(Ile) [cytoplasm] + 0.038 tRNA(Lys) [cytoplasm] + 0.051 tRNA(Leu) [cytoplasm] + 0.008 tRNA(Met) [cytoplasm] + 0.034 tRNA(Asn) [cytoplasm] + 0.044 tRNA(Pro) [cytoplasm] + 0.031 tRNA(Gln) [cytoplasm] + 0.029 tRNA(Arg) [cytoplasm] + 0.057 tRNA(Ser) [cytoplasm] + 0.03 tRNA(Thr) [cytoplasm] + 0.032 tRNA(Val) [cytoplasm] + 0.015 tRNA(Trp) [cytoplasm] + 0.025 tRNA(Tyr) [cytoplasm] + 0.607 capacity pm_translation [cytoplasm] + 0.607 ADP [cytoplasm] + 0.03035 capacity pm_folding [cytoplasm] + macromolecule YJL100W (P42951) [vacuole] | several | - | - | -
V_EC_r_2834: r_2834_enzyme concentration (µmol) | macromolecule YJL100W (P42951) [vacuole] + 7.164 fwd efficiency r_2834_enzyme [cytoplasm] → 0.607 compartment density for v [vacuole] + 0.607 compartment density for cell [cell] | several | - | LSB6 | -
V_EC_r_2829: r_2829_enzyme concentration (µmol) | macromolecule YJL100W (P42951) [vacuole] + 7.164 fwd efficiency r_2829_enzyme [cytoplasm] → 0.607 compartment density for v [vacuole] + 0.607 compartment density for cell [cell] | several | - | LSB6 | -
V_EC_r_2835: r_2835_enzyme concentration (µmol) | macromolecule YJL100W (P42951) [vacuole] + 7.164 fwd efficiency r_2835_enzyme [cytoplasm] → 0.607 compartment density for v [vacuole] + 0.607 compartment density for cell [cell] | several | - | LSB6 | -
V_EC_r_2832: r_2832_enzyme concentration (µmol) | macromolecule YJL100W (P42951) [vacuole] + 7.164 fwd efficiency r_2832_enzyme [cytoplasm] → 0.607 compartment density for v [vacuole] + 0.607 compartment density for cell [cell] | several | - | LSB6 | -
V_EC_r_2830: r_2830_enzyme concentration (µmol) | macromolecule YJL100W (P42951) [vacuole] + 7.164 fwd efficiency r_2830_enzyme [cytoplasm] → 0.607 compartment density for v [vacuole] + 0.607 compartment density for cell [cell] | several | - | LSB6 | -
V_EC_r_2833: r_2833_enzyme concentration (µmol) | macromolecule YJL100W (P42951) [vacuole] + 7.164 fwd efficiency r_2833_enzyme [cytoplasm] → 0.607 compartment density for v [vacuole] + 0.607 compartment density for cell [cell] | several | - | LSB6 | -
V_EC_r_2831: r_2831_enzyme concentration (µmol) | macromolecule YJL100W (P42951) [vacuole] + 7.164 fwd efficiency r_2831_enzyme [cytoplasm] → 0.607 compartment density for v [vacuole] + 0.607 compartment density for cell [cell] | several | - | LSB6 | -
V_EC_r_2828: r_2828_enzyme concentration (µmol) | macromolecule YJL100W (P42951) [vacuole] + 7.164 fwd efficiency r_2828_enzyme [cytoplasm] → 0.607 compartment density for v [vacuole] + 0.607 compartment density for cell [cell] | several | - | LSB6 | -
PROD_YJL101C: production reaction for YJL101C (µmol) | 0.041 Ala-tRNA(Ala) + 1.356 GTP + 2.034 H2O + 0.009 Cys-tRNA(Cys) + 0.053 Asp-tRNA(Asp) + 0.043 Glu-tRNA(Glu) + 0.039 Phe-tRNA(Phe) + 0.029 Gly-tRNA(Gly) + 0.019 His-tRNA(His) + 0.036 Ile-tRNA(Ile) + 0.049 Lys-tRNA(Lys) + 0.061 Leu-tRNA(Leu) + 0.015 Met-tRNA(Met) + 0.041 Asn-tRNA(Asn) + 0.036 Pro-tRNA(Pro) + 0.018 Gln-tRNA(Gln) + 0.034 Arg-tRNA(Arg) + 0.048 Ser-tRNA(Ser) + 0.03 Thr-tRNA(Thr) + 0.036 Val-tRNA(Val) + 0.011 Trp-tRNA(Trp) + 0.03 Tyr-tRNA(Tyr) + 0.678 ATP → 0.041 tRNA(Ala) + 1.356 GDP + 2.034 phosphate + 2.712 H+ + 0.009 tRNA(Cys) + 0.053 tRNA(Asp) + 0.043 tRNA(Glu) + 0.039 tRNA(Phe) + 0.029 tRNA(Gly) + 0.019 tRNA(His) + 0.036 tRNA(Ile) + 0.049 tRNA(Lys) + 0.061 tRNA(Leu) + 0.015 tRNA(Met) + 0.041 tRNA(Asn) + 0.036 tRNA(Pro) + 0.018 tRNA(Gln) + 0.034 tRNA(Arg) + 0.048 tRNA(Ser) + 0.03 tRNA(Thr) + 0.036 tRNA(Val) + 0.011 tRNA(Trp) + 0.03 tRNA(Tyr) + 0.678 capacity pm_translation + 0.678 ADP + 0.0339 capacity pm_folding + macromolecule YJL101C (P32477) | cytoplasm | - | - | -
V_EC_GLUCYS: GLUCYS_enzyme concentration (µmol) | macromolecule YJL101C (P32477) [cytoplasm] + 0.057006 fwd efficiency GLUCYS_enzyme [cytoplasm] → 0.678 compartment density for c [cytoplasm] + 0.678 compartment density for cell [cell] | several | - | GSH1 | -